Generated by homology with MetaCyc database (JunGeng/Microbiota-D3): UDP-N-acetyl-D-glucosamine biosynthesis I
Organism: Haemophilus parainfluenzae ATCC 33392
5 reactions and 4 genes.

1. phosphohexose isomerase;phosphoglucose isomerase;glucose-6-phosphate isomerase;Glucose-6-phosphate isomerase;glucose 6-phosphate isomerase, EC 5.3.1.9
   D-glucose-6-phosphate <=> beta-D-fructofuranose 6-phosphate  (system)
   Genes: pgi
   Rhea 11819; KEGG R00771

2. glutamine:fructose-6-phosphate amidotransferase;D-glucosamine-6-phosphate synthase;glutaminemdashfructose-6-phosphate transaminase;glucosamine:fructose-6-phosphate aminotransferase;L-glutaminemdashD-fructose-6-phosphate aminotransferase;glucosamine-fructose-6-phosphate aminotransferase, EC 2.6.1.16
   beta-D-fructofuranose 6-phosphate + L-glutamine <=> D-Glucosamine phosphate + L-glutamate  (system)
   Genes: glmS
   Rhea 13237; KEGG R00768

3. phosphoglucosamine mutase, EC 5.4.2.10
   D-Glucosamine phosphate <=> alpha-D-glucosamine 1-phosphate  (system)
   Genes: glmM
   Rhea 23427; KEGG R02060

4. glucosamine-1-phosphate N-acetyltransferase;glucosamine-1-phosphate acetyltransferase, EC 2.3.1.157
   acetyl-CoA + alpha-D-glucosamine 1-phosphate => CoA + N-acetyl-alpha-D-glucosamine 1-phosphate + H+  (system)
   Genes: glmU
   Rhea 13726; KEGG R05332

5. UDP-N-acetylglucosamine pyrophosphorylase;N-acetylglucosamine-1-phosphate uridylyltransferase;N-acetylglucosamine-1-phosphate uridyltransferase;UDP-N-acetylglucosamine diphosphorylase, EC 2.7.7.23
   N-acetyl-alpha-D-glucosamine 1-phosphate + H+ + UTP => diphosphate + UDP-N-acetyl-alpha-D-glucosamine  (system)
   Genes: glmU
   Rhea 13510; KEGG R00416

Genes: glmS, glmM, glmU, pgi